fbc_iIA409_20Z (3) (DinaSarsam25/BIOL668-broken-and-fixed-codes_spring-25-): Methionine Metabolism
Organism: an organism or community that the file does not name
5 reactions and 6 genes.
The model file names no subsystems; reactions are grouped by the subsystem or pathway that their identifiers have in BiGG, VMH, KEGG or MetaCyc, so a group may be only a fragment of its pathway.

1. homoserine o-succinyltransferase, EC 2.3.1.46
   L-homoserine + succinyl-CoA -> CoA + O-succinyl-L-homoserine  (cytosol)
   Genes: MEALZ_3413

2. o-succinylhomoserine sulfhydrylase, EC 2.5.1.-, 2.5.1.48
   O-succinyl-L-homoserine + hydrogen sulfide -> H+ + succinate + L-homocysteine  (cytosol)
   Genes: MEALZ_1490

3. methionine synthase, EC 2.1.1.13
   L-homocysteine + 5-methyl-tetrahydrofolate -> tetrahydrofolate + L-methionine  (cytosol)
   Genes: MEALZ_0523

4. methionine adenosyltransferase, EC 2.5.1.6
   H2O + ATP + L-methionine -> phosphate + diphosphate + S-adenosyl-L-methionine  (cytosol)
   Genes: MEALZ_0093

5. adenosylhomocysteinase, EC 3.3.1.1
   H2O + S-adenosyl-L-homocysteine -> L-homocysteine + adenosine  (cytosol)
   Genes: MEALZ_0094 or MEALZ_2257

Genes: MEALZ_1490, MEALZ_3413, MEALZ_0093, MEALZ_0094, MEALZ_2257, MEALZ_0523